One subsystem of blankName (saracardoso/Metabolic_Models), a genome-scale metabolic model of Homo sapiens: 11 reactions and 8 genes.

1. MAR04064, EC 3.1.3.74
   H2O + pyridoxal-phosphate → Pi + pyridoxal  (cytosol)
   Genes: SH3BP1 or ENSG00000100101 or PHOSPHO2 or KLHL23 or PDXP
   Evidence: PMID 1322411, 14522954

2. MAR04065, EC 2.7.1.35
   ATP + pyridoxal → ADP + H+ + pyridoxal-phosphate  (cytosol)
   Genes: PDXK
   Evidence: PMID 6088736

3. MAR04071, EC 1.1.3.12, 1.4.3.5
   H2O2 + pyridoxal ⇌ O2 + pyridoxine  (cytosol)
   Genes: PNPO
   Evidence: PMID 6088736, 9601034

4. MAR04066, EC 2.7.1.35
   ATP + pyridoxine → ADP + H+ + pyridoxine-phosphate  (cytosol)
   Genes: PDXK
   Evidence: PMID 6088736

5. MAR04067, EC 1.4.3.5
   O2 + pyridoxine-phosphate → H2O2 + pyridoxal-phosphate  (cytosol)
   Genes: PNPO
   Evidence: PMID 6088736, 9601034

6. MAR08725, EC 3.1.3.74
   H2O + pyridoxine-phosphate → Pi + pyridoxine  (cytosol)
   Genes: PHOSPHO2 or PDXP Closed in the default model.

7. MAR08102, EC 1.2.3.1
   H2O + O2 + pyridoxal → 4-pyridoxate + H2O2  (cytosol)
   Genes: AOX1

8. MAR04068, EC 2.7.1.35
   ATP + pyridoxamine → ADP + H+ + pyridoxamine-phosphate  (cytosol)
   Genes: PDXK
   Evidence: PMID 6088736

9. MAR04069, EC 1.4.3.5
   H2O + O2 + pyridoxamine-phosphate → H+ + H2O2 + NH3 + pyridoxal-phosphate  (cytosol)
   Genes: PNPO
   Evidence: PMID 6088736, 9601034

10. MAR08724, EC 3.1.3.74
   H2O + pyridoxamine-phosphate → Pi + pyridoxamine  (cytosol)
   Genes: PHOSPHO2 or PDXP Closed in the default model.

11. MAR04070, EC 1.4.3.5
   H2O + O2 + pyridoxamine → H+ + H2O2 + NH3 + pyridoxal  (cytosol)
   Genes: PNPO
   Evidence: PMID 6088736, 9601034

Genes: SH3BP1, ENSG00000100101, PHOSPHO2, KLHL23, PDXP, PDXK, PNPO, AOX1

Subsystem: Vitamin B6 metabolism